Pathway: Metabolic pathways - Cricetulus griseus (Chinese hamster) (part 2 of 15)
KEGG pathway cge01100
Organism: Cricetulus griseus (Chinese hamster) (Eukaryotes > Animals > Mammals > Rodents)
Genes are placed on KEGG's reference pathway by orthology. The organism may not use every step.

N-glycan precursor biosynthesis (module M00055, complete in this genome)
2. N-Acetyl-D-glucosaminyldiphosphodolichol <=> N,N'-Chitobiosyldiphosphodolichol. UDP-N-acetyl-D-glucosamine + N-Acetyl-D-glucosaminyldiphosphodolichol <=> UDP + N,N'-Chitobiosyldiphosphodolichol (R05970, EC 2.4.1.141). Catalysed by beta-1,4-N-acetylglucosaminyltransferase: Alg13 (100754023); beta-1,4-N-acetylglucosaminyltransferase: 100773644.
3. N,N'-Chitobiosyldiphosphodolichol <=> (GlcNAc)2 (Man)1 (PP-Dol)1. GDP-D-mannose + N,N'-Chitobiosyldiphosphodolichol <=> GDP + G00003 (R05972, EC 2.4.1.142). Catalysed by beta-1,4-mannosyltransferase: Alg1 (100773731).
4. (GlcNAc)2 (Man)1 (PP-Dol)1 <=> (GlcNAc)2 (Man)2 (PP-Dol)1. GDP-D-mannose + G00003 <=> GDP + G00004 (R05973, EC 2.4.1.132). Catalysed by alpha-1,3/alpha-1,6-mannosyltransferase: Alg2 (100768412).
5. (GlcNAc)2 (Man)2 (PP-Dol)1 <=> (GlcNAc)2 (Man)3 (PP-Dol)1. GDP-D-mannose + G00004 <=> GDP + G00005 (R06238, EC 2.4.1.257). Catalysed by alpha-1,3/alpha-1,6-mannosyltransferase: Alg2.
6. (GlcNAc)2 (Man)3 (PP-Dol)1 <=> (GlcNAc)2 (Man)4 (PP-Dol)1. G00005 + GDP-D-mannose <=> G10526 + GDP (R06127, EC 2.4.1.131). Catalysed by alpha-1,2-mannosyltransferase: 100765573, Alg11 (100771009).
7. (GlcNAc)2 (Man)4 (PP-Dol)1 <=> (GlcNAc)2 (Man)5 (PP-Dol)1. G10526 + GDP-D-mannose <=> G00006 + GDP (R06128, EC 2.4.1.131). Catalysed by alpha-1,2-mannosyltransferase: 100765573, Alg11.
8. (GlcNAc)2 (Man)5 (PP-Dol)1 <=> (GlcNAc)2 (Man)6 (PP-Dol)1. Dolichyl phosphate D-mannose + G00006 <=> Dolichyl phosphate + G10595 (R06258, EC 2.4.1.258). Catalysed by alpha-1,3-mannosyltransferase: Alg3 (100772003).
9. (GlcNAc)2 (Man)6 (PP-Dol)1 <=> (GlcNAc)2 (Man)7 (PP-Dol)1. Dolichyl phosphate D-mannose + G10595 <=> Dolichyl phosphate + G10596 (R06259, EC 2.4.1.259). Catalysed by alpha-1,2-mannosyltransferase: Alg9 (100755062).
10. (GlcNAc)2 (Man)7 (PP-Dol)1 <=> (GlcNAc)2 (Man)8 (PP-Dol)1. Dolichyl phosphate D-mannose + G10596 <=> Dolichyl phosphate + G10597 (R06260, EC 2.4.1.260). Catalysed by alpha-1,6-mannosyltransferase: Alg12 (100770096).
11. (GlcNAc)2 (Man)8 (PP-Dol)1 <=> (GlcNAc)2 (Man)9 (PP-Dol)1. Dolichyl phosphate D-mannose + G10597 <=> Dolichyl phosphate + G00007 (R06261, EC 2.4.1.261). Catalysed by alpha-1,2-mannosyltransferase: Alg9.
12. From the substrate of step 1: Dolichyl phosphate <=> Dolichyl beta-D-glucosyl phosphate. UDP-glucose + Dolichyl phosphate <=> UDP + Dolichyl beta-D-glucosyl phosphate (R01005, EC 2.4.1.117). Catalysed by dolichyl-phosphate beta-glucosyltransferase: Alg5 (100769679).
13. Dolichyl beta-D-glucosyl phosphate + (GlcNAc)2 (Man)9 (PP-Dol)1 <=> (Glc)1 (GlcNAc)2 (Man)9 (PP-Dol)1. Dolichyl D-glucosyl phosphate + G00007 <=> Dolichyl phosphate + G10598 (R06262, EC 2.4.1.267). Catalysed by alpha-1,3-glucosyltransferase: Alg6 (100753783).
14. (Glc)1 (GlcNAc)2 (Man)9 (PP-Dol)1 <=> (Glc)2 (GlcNAc)2 (Man)9 (PP-Dol)1. Dolichyl D-glucosyl phosphate + G10598 <=> Dolichyl phosphate + G10599 (R06263, EC 2.4.1.265). Catalysed by alpha-1,3-glucosyltransferase: Alg8 (100766150).
15. (Glc)2 (GlcNAc)2 (Man)9 (PP-Dol)1 <=> (Glc)3 (GlcNAc)2 (Man)9 (PP-Dol)1. Dolichyl D-glucosyl phosphate + G10599 <=> Dolichyl phosphate + G00008 (R06264, EC 2.4.1.256). Catalysed by alpha-1,2-glucosyltransferase: 100753866.

Citrate cycle (TCA cycle, Krebs cycle) (module M00009, complete in this genome)
1. Acetyl-CoA + Oxaloacetate <=> Citrate. Citrate + CoA <=> Acetyl-CoA + H2O + Oxaloacetate (R00351, EC 2.3.3.1). Catalysed by citrate synthase: Cs (100750580).
2. Citrate <=> Isocitrate. Citrate <=> cis-Aconitate + H2O (R01325, EC 4.2.1.3). Catalysed by aconitate hydratase: 100753154, Aco2 (100759203), Aco1 (100766024). Then: Isocitrate <=> cis-Aconitate + H2O (R01900, EC 4.2.1.3). Catalysed by aconitate hydratase: 100753154, Aco2, Aco1. Alternatively: Citrate <=> Isocitrate (R01324, EC 4.2.1.3). Catalysed by aconitate hydratase: 100753154, Aco2, Aco1.
3. Isocitrate <=> 2-Oxoglutarate. Isocitrate + NADP+ <=> Oxalosuccinate + NADPH + H+ (R01899, EC 1.1.1.42). Catalysed by isocitrate dehydrogenase: Idh1 (100758958), 100761102, Idh2 (103158535). Then: Oxalosuccinate <=> 2-Oxoglutarate + CO2 (R00268, EC 1.1.1.42). Catalysed by isocitrate dehydrogenase: Idh1, 100761102, Idh2. Alternatively: Isocitrate + NADP+ <=> 2-Oxoglutarate + CO2 + NADPH + H+ (R00267, EC 1.1.1.42). Catalysed by isocitrate dehydrogenase: Idh1, 100761102, Idh2. Alternatively: Isocitrate + NAD+ <=> 2-Oxoglutarate + CO2 + NADH + H+ (R00709, EC 1.1.1.41). Catalysed by isocitrate dehydrogenase (NAD+): Idh3g (100751753), Idh3a (100754480), Idh3b (100771661), 100772968.
4. 2-Oxoglutarate + Enzyme N6-(lipoyl)lysine => [Dihydrolipoyllysine-residue succinyltransferase] S-succinyldihydrolipoyllysine. 2-Oxoglutarate + Thiamin diphosphate <=> 3-Carboxy-1-hydroxypropyl-ThPP + CO2 (R00621, EC 1.2.4.2). Catalysed by 2-oxoglutarate dehydrogenase E1 component: Ogdh (100764862), Ogdhl (100769436). Then: 3-Carboxy-1-hydroxypropyl-ThPP + Enzyme N6-(lipoyl)lysine <=> [Dihydrolipoyllysine-residue succinyltransferase] S-succinyldihydrolipoyllysine + Thiamin diphosphate (R03316, EC 1.2.4.2). Catalysed by 2-oxoglutarate dehydrogenase E1 component: Ogdh, Ogdhl. Alternatively: 2-Oxoglutarate + Enzyme N6-(lipoyl)lysine <=> [Dihydrolipoyllysine-residue succinyltransferase] S-succinyldihydrolipoyllysine + CO2 (R01700, EC 1.2.4.2). Catalysed by 2-oxoglutarate dehydrogenase E1 component: Ogdh, Ogdhl.
5. [Dihydrolipoyllysine-residue succinyltransferase] S-succinyldihydrolipoyllysine => Succinyl-CoA + Enzyme N6-(dihydrolipoyl)lysine. Succinyl-CoA + Enzyme N6-(dihydrolipoyl)lysine <=> CoA + [Dihydrolipoyllysine-residue succinyltransferase] S-succinyldihydrolipoyllysine (R02570, EC 2.3.1.61). Catalysed by 2-oxoglutarate dehydrogenase E2 component (dihydrolipoamide succinyltransferase): Dlst (100758466).
6. Enzyme N6-(dihydrolipoyl)lysine <=> Enzyme N6-(lipoyl)lysine. Enzyme N6-(dihydrolipoyl)lysine + NAD+ <=> Enzyme N6-(lipoyl)lysine + NADH + H+ (R07618, EC 1.8.1.4). Catalysed by dihydrolipoyl dehydrogenase: Dld (100689437), 113833384.
7. Succinyl-CoA <=> Succinate. GTP + Succinate + CoA <=> GDP + Orthophosphate + Succinyl-CoA (R00432, EC 6.2.1.4). Catalysed by succinyl-CoA synthetase alpha subunit: Suclg1 (100751457); succinyl-CoA synthetase beta subunit: Suclg2 (100752265), Sucla2 (100761589). Alternatively: ITP + Succinate + CoA <=> IDP + Orthophosphate + Succinyl-CoA (R00727, EC 6.2.1.4). Catalysed by succinyl-CoA synthetase alpha subunit: Suclg1; succinyl-CoA synthetase beta subunit: Suclg2, Sucla2.
8. Succinate <=> Fumarate. Quinone + Succinate <=> Hydroquinone + Fumarate (R02164, EC 1.3.5.1). Catalysed by succinate dehydrogenase (ubiquinone) flavoprotein subunit: Sdha (100750732); succinate dehydrogenase (ubiquinone) iron-sulfur subunit: Sdhb (100771246); succinate dehydrogenase (ubiquinone) cytochrome b560 subunit: Sdhc (100689402); succinate dehydrogenase (ubiquinone) membrane anchor subunit: Sdhd (100774657).
9. Fumarate <=> (S)-Malate. (S)-Malate <=> Fumarate + H2O (R01082, EC 4.2.1.2). Catalysed by fumarate hydratase, class II: Fh (100773218).
10. (S)-Malate <=> Oxaloacetate. (S)-Malate + NAD+ <=> Oxaloacetate + NADH + H+ (R00342, EC 1.1.1.37). Catalysed by malate dehydrogenase: Mdh1 (100764352); malate dehydrogenase: Mdh2 (100763194).

Pentose phosphate pathway (Pentose phosphate cycle) (module M00004, complete in this genome)
1. beta-D-Glucose 6-phosphate <=> D-Glucono-1,5-lactone 6-phosphate. beta-D-Glucose 6-phosphate + NADP+ <=> D-Glucono-1,5-lactone 6-phosphate + NADPH + H+ (R02736, EC 1.1.1.363, 1.1.1.49). Catalysed by glucose-6-phosphate 1-dehydrogenase: G6pd (100689469); hexose-6-phosphate dehydrogenase: H6pd (100770090). Alternatively: beta-D-Glucose 6-phosphate + NAD+ <=> D-Glucono-1,5-lactone 6-phosphate + NADH + H+ (R10907, EC 1.1.1.363). Catalysed by glucose-6-phosphate 1-dehydrogenase: G6pd.
2. D-Glucono-1,5-lactone 6-phosphate <=> 6-Phospho-D-gluconate. D-Glucono-1,5-lactone 6-phosphate + H2O <=> 6-Phospho-D-gluconate (R02035, EC 3.1.1.31). Catalysed by 6-phosphogluconolactonase: Pgls (100774660); hexose-6-phosphate dehydrogenase: H6pd.
3. 6-Phospho-D-gluconate <=> D-Ribulose 5-phosphate. 6-Phospho-D-gluconate + NADP+ <=> D-Ribulose 5-phosphate + CO2 + NADPH + H+ (R01528, EC 1.1.1.44). Catalysed by 6-phosphogluconate dehydrogenase: Pgd (100765199). Alternatively: 6-Phospho-D-gluconate + NAD+ <=> D-Ribulose 5-phosphate + CO2 + NADH + H+ (R10221, EC 1.1.1.343). Catalysed by 6-phosphogluconate dehydrogenase: Pgd.
4. D-Ribulose 5-phosphate <=> D-Xylulose 5-phosphate (R01529, EC 5.1.3.1). Catalysed by ribulose-phosphate 3-epimerase: Rpe (100756130).
5. From the product of step 3: D-Ribulose 5-phosphate <=> D-Ribose 5-phosphate. D-Ribose 5-phosphate <=> D-Ribulose 5-phosphate (R01056, EC 5.3.1.6). Catalysed by ribose 5-phosphate isomerase A: 100763768, Rpia (100765051), 100774704.
6. D-Ribose 5-phosphate + D-Xylulose 5-phosphate <=> Sedoheptulose 7-phosphate + D-Glyceraldehyde 3-phosphate. Sedoheptulose 7-phosphate + D-Glyceraldehyde 3-phosphate <=> D-Ribose 5-phosphate + D-Xylulose 5-phosphate (R01641, EC 2.2.1.1). Catalysed by transketolase: Tktl2 (100754020), Tktl1 (100772462), Tkt (100774058).
7. Sedoheptulose 7-phosphate + D-Glyceraldehyde 3-phosphate <=> D-Erythrose 4-phosphate + D-Fructose 6-phosphate (R08575, EC 2.2.1.2). Catalysed by transaldolase: Taldo1 (100689344), 100773203.
8. D-Erythrose 4-phosphate + D-Xylulose 5-phosphate <=> D-Fructose 6-phosphate + D-Glyceraldehyde 3-phosphate. D-Fructose 6-phosphate + D-Glyceraldehyde 3-phosphate <=> D-Erythrose 4-phosphate + D-Xylulose 5-phosphate (R01067, EC 2.2.1.1). Catalysed by transketolase: Tktl2, Tktl1, Tkt.
9. D-Fructose 6-phosphate <=> alpha-D-Glucose 6-phosphate. alpha-D-Glucose 6-phosphate <=> D-Fructose 6-phosphate (R13199, EC 5.3.1.9). Catalysed by glucose-6-phosphate isomerase: Gpi (100689468).
10. alpha-D-Glucose 6-phosphate <=> beta-D-Glucose 6-phosphate (R02739, EC 5.3.1.9). Catalysed by glucose-6-phosphate isomerase: Gpi.

Glycolysis (Embden-Meyerhof pathway), glucose => pyruvate (module M00001, complete in this genome)
1. alpha-D-Glucose <=> alpha-D-Glucose 6-phosphate. ATP + alpha-D-Glucose <=> ADP + alpha-D-Glucose 6-phosphate (R01786, EC 2.7.1.1, 2.7.1.2). Catalysed by hexokinase: Hk1 (100765413), Hkdc1 (100765703), Hk3 (100765901), Hk2 (100772205); glucokinase: Gck (100763110). Alternatively: alpha-D-Glucose + ADP <=> alpha-D-Glucose 6-phosphate + AMP (R09085, EC 2.7.1.147). Catalysed by ADP-dependent glucokinase: Adpgk (100754978).
2. alpha-D-Glucose 6-phosphate <=> D-Fructose 6-phosphate. Reaction R13199 (Gpi), as in step 9 of module M00004.
3. D-Fructose 6-phosphate <=> D-Fructose 1,6-bisphosphate. ATP + D-Fructose 6-phosphate <=> ADP + D-Fructose 1,6-bisphosphate (R00756, EC 2.7.1.11). Catalysed by 6-phosphofructokinase 1: Pfkp (100751501), Pfkm (100754270), Pfkl (100762127).
4. D-Fructose 1,6-bisphosphate <=> Glycerone phosphate + D-Glyceraldehyde 3-phosphate (R01068, EC 4.1.2.13). Catalysed by fructose-bisphosphate aldolase, class I: 100753853, Aldob (100755179), Aldoc (100760749), Aldoa (100771717).
5. Glycerone phosphate <=> D-Glyceraldehyde 3-phosphate. D-Glyceraldehyde 3-phosphate <=> Glycerone phosphate (R01015, EC 5.3.1.1). Catalysed by triosephosphate isomerase (TIM): Tpi1 (100767338).
6. D-Glyceraldehyde 3-phosphate <=> 3-Phospho-D-glyceroyl phosphate. D-Glyceraldehyde 3-phosphate + Orthophosphate + NAD+ <=> 3-Phospho-D-glyceroyl phosphate + NADH + H+ (R01061, EC 1.2.1.12). Catalysed by glyceraldehyde 3-phosphate dehydrogenase (phosphorylating): Gapdh (100736557), 100756490, 100757828, 100759100, 100766073, 100772354, 113837666; glyceraldehyde-3-phosphate dehydrogenase (phosphorylating), spermatogenic: Gapdhs (100767862).
7. 3-Phospho-D-glyceroyl phosphate <=> 3-Phospho-D-glycerate. ATP + 3-Phospho-D-glycerate <=> ADP + 3-Phospho-D-glyceroyl phosphate (R01512, EC 2.7.2.3). Catalysed by phosphoglycerate kinase: Pgk1 (100689467), Pgk2 (100755186), 113836728.
8. 3-Phospho-D-glycerate <=> 2-Phospho-D-glycerate. 2-Phospho-D-glycerate <=> 3-Phospho-D-glycerate (R01518, EC 5.4.2.11). Catalysed by 2,3-bisphosphoglycerate-dependent phosphoglycerate mutase: Pgam2 (100761944), Pgam1 (100766080); bisphosphoglycerate/phosphoglycerate mutase: Bpgm (100757548).
9. 2-Phospho-D-glycerate <=> Phosphoenolpyruvate. 2-Phospho-D-glycerate <=> Phosphoenolpyruvate + H2O (R00658, EC 4.2.1.11). Catalysed by enolase 1/2/3: 100750346, 100752856, Eno2 (100758414), 100766078, Eno3 (100771169), 113830659; enolase 4: Eno4 (100773987).
10. Phosphoenolpyruvate <=> Pyruvate. ATP + Pyruvate <=> ADP + Phosphoenolpyruvate (R00200, EC 2.7.1.40). Catalysed by pyruvate kinase: Pkm (100751347), 100774420; pyruvate kinase isozymes R/L: Pklr (100755461).

O-glycan biosynthesis, mannose type (core M3) (module M00872, complete in this genome)
1. Dolichyl phosphate D-mannose + [Protein]-L-serine <=> (Man)1 (Ser/Thr)1. Dolichyl phosphate D-mannose + [Protein]-L-serine <=> Dolichyl phosphate + G13027 (R07620, EC 2.4.1.109). Catalysed by dolichyl-phosphate-mannose-protein mannosyltransferase: Pomt1 (100755033), Pomt2 (100764752).
2. (Man)1 (Ser/Thr)1 <=> (GlcNAc)1 (Man)1 (Ser/Thr)1. UDP-N-acetyl-D-glucosamine + G13027 <=> UDP + G13087 (R11407, EC 2.4.1.312). Catalysed by protein O-mannose beta-1,4-N-acetylglucosaminyltransferase: Pomgnt2 (100770708).
3. (GlcNAc)1 (Man)1 (Ser/Thr)1 <=> O-mannose core M3. G13087 + UDP-N-acetyl-D-galactosamine <=> O-mannose core M3 + UDP (R12292, EC 2.4.1.313). Catalysed by beta-1,3-N-acetylgalactosaminyltransferase 2: B3galnt2 (100768564).
4. O-mannose core M3 <=> Phospho-core M3. O-mannose core M3 + ATP <=> Phospho-core M3 + ADP (R12293, EC 2.7.1.183). Catalysed by glycoprotein-mannosyl O6-kinase: Pomk (100771074).
5. New starting compound: CTP + D-Ribitol 5-phosphate <=> CDP-ribitol. CTP + D-Ribitol 5-phosphate <=> Diphosphate + CDP-ribitol (R02921, EC 2.7.7.40). Catalysed by D-ribitol-5-phosphate cytidylyltransferase: Crppa (100759830).
6. CDP-ribitol + Phospho-core M3 <=> (GalNAc)1 (GlcNAc)1 (Man)1 (Rib-ol)1 (P)2 (Ser/Thr)1. Phospho-core M3 + CDP-ribitol <=> G13093 + CMP (R12294, EC 2.7.8.-). Catalysed by fukutin: Fktn (100761516).
7. (GalNAc)1 (GlcNAc)1 (Man)1 (Rib-ol)1 (P)2 (Ser/Thr)1 <=> (GalNAc)1 (GlcNAc)1 (Man)1 (Rib-ol)2 (P)3 (Ser/Thr)1. G13093 + CDP-ribitol <=> G13094 + CMP (R12295, EC 2.7.8.-). Catalysed by fukutin-related protein: 113837384.
8. (GalNAc)1 (GlcNAc)1 (Man)1 (Rib-ol)2 (P)3 (Ser/Thr)1 <=> (GalNAc)1 (GlcNAc)1 (Man)1 (Rib-ol)2 (Xyl)1 (P)3 (Ser/Thr)1. UDP-D-xylose + G13094 <=> UDP + G13095 (R12244, EC 2.4.2.61). Catalysed by alpha-dystroglycan beta1,4-xylosyltransferase: Rxylt1 (100757873).
9. (GalNAc)1 (GlcNAc)1 (Man)1 (Rib-ol)2 (Xyl)1 (P)3 (Ser/Thr)1 <=> (GalNAc)1 (GlcA)1 (GlcNAc)1 (Man)1 (Rib-ol)2 (Xyl)1 (P)3 (Ser/Thr)1. G13095 + UDP-D-glucuronate <=> G13096 + UDP (R12296, EC 2.4.1.-). Catalysed by beta-1,4-glucuronyltransferase 1: B4gat1 (100762253).
10. (GalNAc)1 (GlcA)1 (GlcNAc)1 (Man)1 (Rib-ol)2 (Xyl)1 (P)3 (Ser/Thr)1 <=> (GalNAc)1 (GlcA)1 (GlcNAc)1 (Man)1 (Rib-ol)2 (Xyl)2 (P)3 (Ser/Thr)1. G13096 + UDP-D-xylose <=> G13097 + UDP (R12297, EC 2.4.2.-). Catalysed by glycosyltransferase-like protein LARGE: Large2 (100750932), Large1 (100765249).
11. (GalNAc)1 (GlcA)1 (GlcNAc)1 (Man)1 (Rib-ol)2 (Xyl)2 (P)3 (Ser/Thr)1 <=> (GalNAc)1 (GlcA)2 (GlcNAc)1 (Man)1 (Rib-ol)2 (Xyl)2 (P)3 (Ser/Thr)1. G13097 + UDP-D-glucuronate <=> G13098 + UDP (R12298, EC 2.4.1.-). Catalysed by glycosyltransferase-like protein LARGE: Large2, Large1.

De novo purine biosynthesis, PRPP + glutamine => IMP (module M00048, complete in this genome)
1. 5-Phospho-alpha-D-ribose 1-diphosphate + L-Glutamine <=> 5-Phosphoribosylamine. 5-Phosphoribosylamine + Diphosphate + L-Glutamate <=> L-Glutamine + 5-Phospho-alpha-D-ribose 1-diphosphate + H2O (R01072, EC 2.4.2.14). Catalysed by amidophosphoribosyltransferase: Ppat (100760149).
2. 5-Phosphoribosylamine <=> 5'-Phosphoribosylglycinamide. ATP + 5-Phosphoribosylamine + Glycine <=> ADP + Orthophosphate + 5'-Phosphoribosylglycinamide (R04144, EC 6.3.4.13). Catalysed by phosphoribosylamine--glycine ligase / phosphoribosylglycinamide formyltransferase / phosphoribosylformylglycinamidine cyclo-ligase: Gart (100689446).
3. 5'-Phosphoribosylglycinamide <=> 5'-Phosphoribosyl-N-formylglycinamide. 10-Formyltetrahydrofolate + 5'-Phosphoribosylglycinamide <=> Tetrahydrofolate + 5'-Phosphoribosyl-N-formylglycinamide (R04325, EC 2.1.2.2). Catalysed by phosphoribosylamine--glycine ligase / phosphoribosylglycinamide formyltransferase / phosphoribosylformylglycinamidine cyclo-ligase: Gart.
4. 5'-Phosphoribosyl-N-formylglycinamide <=> 2-(Formamido)-N1-(5'-phosphoribosyl)acetamidine. ATP + 5'-Phosphoribosyl-N-formylglycinamide + L-Glutamine + H2O <=> ADP + Orthophosphate + 2-(Formamido)-N1-(5'-phosphoribosyl)acetamidine + L-Glutamate (R04463, EC 6.3.5.3). Catalysed by phosphoribosylformylglycinamidine synthase: Pfas (100760956).
5. 2-(Formamido)-N1-(5'-phosphoribosyl)acetamidine <=> Aminoimidazole ribotide. ATP + 2-(Formamido)-N1-(5'-phosphoribosyl)acetamidine <=> ADP + Orthophosphate + Aminoimidazole ribotide (R04208, EC 6.3.3.1). Catalysed by phosphoribosylamine--glycine ligase / phosphoribosylglycinamide formyltransferase / phosphoribosylformylglycinamidine cyclo-ligase: Gart.
6. Aminoimidazole ribotide <=> 5-Carboxyamino-1-(5-phospho-D-ribosyl)imidazole. Reaction R07404. No gene is listed for this step.
7. 5-Carboxyamino-1-(5-phospho-D-ribosyl)imidazole <=> 1-(5-Phospho-D-ribosyl)-5-amino-4-imidazolecarboxylate. Reaction R07405. No gene is listed for this step.
- Alternative to steps 6-7: Aminoimidazole ribotide <=> 1-(5-Phospho-D-ribosyl)-5-amino-4-imidazolecarboxylate. 1-(5-Phospho-D-ribosyl)-5-amino-4-imidazolecarboxylate <=> Aminoimidazole ribotide + CO2 (R04209, EC 4.1.1.21). Catalysed by phosphoribosylaminoimidazole carboxylase / phosphoribosylaminoimidazole-succinocarboxamide synthase: 100753190, Paics (100758991).
8. 1-(5-Phospho-D-ribosyl)-5-amino-4-imidazolecarboxylate <=> 1-(5'-Phosphoribosyl)-5-amino-4-(N-succinocarboxamide)-imidazole. ATP + 1-(5-Phospho-D-ribosyl)-5-amino-4-imidazolecarboxylate + L-Aspartate <=> ADP + Orthophosphate + 1-(5'-Phosphoribosyl)-5-amino-4-(N-succinocarboxamide)-imidazole (R04591, EC 6.3.2.6). Catalysed by phosphoribosylaminoimidazole carboxylase / phosphoribosylaminoimidazole-succinocarboxamide synthase: 100753190, Paics.
9. 1-(5'-Phosphoribosyl)-5-amino-4-(N-succinocarboxamide)-imidazole <=> 1-(5'-Phosphoribosyl)-5-amino-4-imidazolecarboxamide. 1-(5'-Phosphoribosyl)-5-amino-4-(N-succinocarboxamide)-imidazole <=> Fumarate + 1-(5'-Phosphoribosyl)-5-amino-4-imidazolecarboxamide (R04559, EC 4.3.2.2). Catalysed by adenylosuccinate lyase: Adsl (100689060).
10. 1-(5'-Phosphoribosyl)-5-amino-4-imidazolecarboxamide <=> 1-(5'-Phosphoribosyl)-5-formamido-4-imidazolecarboxamide. 10-Formyltetrahydrofolate + 1-(5'-Phosphoribosyl)-5-amino-4-imidazolecarboxamide <=> Tetrahydrofolate + 1-(5'-Phosphoribosyl)-5-formamido-4-imidazolecarboxamide (R04560, EC 2.1.2.3). Catalysed by phosphoribosylaminoimidazolecarboxamide formyltransferase / IMP cyclohydrolase: Atic (100750895).
11. 1-(5'-Phosphoribosyl)-5-formamido-4-imidazolecarboxamide <=> IMP. IMP + H2O <=> 1-(5'-Phosphoribosyl)-5-formamido-4-imidazolecarboxamide (R01127, EC 3.5.4.10). Catalysed by phosphoribosylaminoimidazolecarboxamide formyltransferase / IMP cyclohydrolase: Atic.

Lysine degradation, lysine => saccharopine => acetoacetyl-CoA (module M00032, complete in this genome)
1. L-Lysine <=> N6-(L-1,3-Dicarboxypropyl)-L-lysine. N6-(L-1,3-Dicarboxypropyl)-L-lysine + NADP+ + H2O <=> L-Lysine + 2-Oxoglutarate + NADPH + H+ (R00716, EC 1.5.1.8). Catalysed by alpha-aminoadipic semialdehyde synthase: Aass (100751161).
2. N6-(L-1,3-Dicarboxypropyl)-L-lysine <=> L-2-Aminoadipate 6-semialdehyde. N6-(L-1,3-Dicarboxypropyl)-L-lysine + NAD+ + H2O <=> L-Glutamate + L-2-Aminoadipate 6-semialdehyde + NADH + H+ (R02313, EC 1.5.1.9). Catalysed by alpha-aminoadipic semialdehyde synthase: Aass.
3. L-2-Aminoadipate 6-semialdehyde <=> L-2-Aminoadipate. L-2-Aminoadipate 6-semialdehyde + NAD+ + H2O <=> L-2-Aminoadipate + NADH + H+ (R03102, EC 1.2.1.31). Catalysed by aldehyde dehydrogenase family 7 member A1: Aldh7a1 (100756509). Alternatively: L-2-Aminoadipate 6-semialdehyde + NADP+ + H2O <=> L-2-Aminoadipate + NADPH + H+ (R03103, EC 1.2.1.31). Catalysed by aldehyde dehydrogenase family 7 member A1: Aldh7a1.
4. L-2-Aminoadipate <=> 2-Oxoadipate. L-2-Aminoadipate + 2-Oxoglutarate <=> 2-Oxoadipate + L-Glutamate (R01939, EC 2.6.1.39). Catalysed by kynurenine/2-aminoadipate aminotransferase: 100771752.
5. 2-Oxoadipate + Enzyme N6-(lipoyl)lysine => [Dihydrolipoyllysine-residue succinyltransferase] S-glutaryldihydrolipoyllysine. 2-Oxoadipate + Enzyme N6-(lipoyl)lysine <=> [Dihydrolipoyllysine-residue succinyltransferase] S-glutaryldihydrolipoyllysine + CO2 (R01940, EC 1.2.4.-). Catalysed by 2-oxoadipate dehydrogenase E1 component: Dhtkd1 (100753689). Alternatively: 2-Oxoadipate + Thiamin diphosphate <=> 4-Carboxy-1-hydroxybutyryl-ThPP + CO2 (R13166, EC 1.2.4.-). Catalysed by 2-oxoadipate dehydrogenase E1 component: Dhtkd1. Then: 4-Carboxy-1-hydroxybutyryl-ThPP + Enzyme N6-(lipoyl)lysine <=> [Dihydrolipoyllysine-residue succinyltransferase] S-glutaryldihydrolipoyllysine + Thiamin diphosphate (R13167, EC 1.2.4.-). Catalysed by 2-oxoadipate dehydrogenase E1 component: Dhtkd1.
6. [Dihydrolipoyllysine-residue succinyltransferase] S-glutaryldihydrolipoyllysine => Glutaryl-CoA. Glutaryl-CoA + Enzyme N6-(dihydrolipoyl)lysine <=> CoA + [Dihydrolipoyllysine-residue succinyltransferase] S-glutaryldihydrolipoyllysine (R02571, EC 2.3.1.61). Catalysed by 2-oxoglutarate dehydrogenase E2 component (dihydrolipoamide succinyltransferase): Dlst.
- Alternative to steps 5-6: 2-Oxoadipate <=> Glutaryl-CoA. 2-Oxoadipate + CoA + NAD+ <=> Glutaryl-CoA + CO2 + NADH + H+ (R01933, EC 1.2.1.-). Catalysed by dihydrolipoyl dehydrogenase: Dld, 113833384; 2-oxoglutarate dehydrogenase E2 component (dihydrolipoamide succinyltransferase): Dlst; 2-oxoadipate dehydrogenase E1 component: Dhtkd1.
7. New starting compound: Enzyme N6-(dihydrolipoyl)lysine <=> Enzyme N6-(lipoyl)lysine. Reaction R07618 (Dld, 113833384), as in step 6 of module M00009.
8. From the product of step 6: Glutaryl-CoA <=> Crotonoyl-CoA. Glutaryl-CoA + Electron-transferring flavoprotein <=> Crotonoyl-CoA + Reduced electron-transferring flavoprotein + CO2 (R02488, EC 1.3.8.6). Catalysed by glutaryl-CoA dehydrogenase: Gcdh (100757019).
9. Crotonoyl-CoA <=> (S)-3-Hydroxybutanoyl-CoA. Reaction R03026 (Echs1, Ehhadh, Hadha), as in step 26 of module M00087.
10. (S)-3-Hydroxybutanoyl-CoA <=> Acetoacetyl-CoA. Reaction R01975 (Hadh, Ehhadh), as in step 27 of module M00087.

Methionine salvage pathway (module M00034, complete in this genome)
1. L-Methionine <=> S-Adenosyl-L-methionine. Orthophosphate + Diphosphate + S-Adenosyl-L-methionine <=> ATP + L-Methionine + H2O (R00177, EC 2.5.1.6). Catalysed by S-adenosylmethionine synthetase: Mat2a (100752327), Mat1a (100758089), Mat2b (100772831).
2. S-Adenosyl-L-methionine <=> S-Adenosylmethioninamine. S-Adenosyl-L-methionine + H+ <=> S-Adenosylmethioninamine + CO2 (R00178, EC 4.1.1.50). Catalysed by S-adenosylmethionine decarboxylase: 100769515, Amd1 (100774596).
3. S-Adenosylmethioninamine <=> 5'-Methylthioadenosine. S-Adenosylmethioninamine + Putrescine <=> 5'-Methylthioadenosine + Spermidine (R01920, EC 2.5.1.16). Catalysed by spermidine synthase: Srm (100756588).
4. 5'-Methylthioadenosine <=> 5-Methylthio-D-ribose. Reaction R01401. No gene is listed for this step.
5. 5-Methylthio-D-ribose <=> S-Methyl-5-thio-D-ribose 1-phosphate. Reaction R04143. No gene is listed for this step.
- Alternative to steps 4-5: 5'-Methylthioadenosine <=> S-Methyl-5-thio-D-ribose 1-phosphate. 5'-Methylthioadenosine + Orthophosphate <=> Adenine + S-Methyl-5-thio-D-ribose 1-phosphate (R01402, EC 2.4.2.28). Catalysed by 5'-methylthioadenosine phosphorylase: Mtap (100761485); purine-nucleoside/S-methyl-5'-thioadenosine phosphorylase / adenosine deaminase: Lacc1 (100769755).
6. S-Methyl-5-thio-D-ribose 1-phosphate <=> S-Methyl-5-thio-D-ribulose 1-phosphate (R04420, EC 5.3.1.23). Catalysed by methylthioribose-1-phosphate isomerase: Mri1 (100765916).
7. S-Methyl-5-thio-D-ribulose 1-phosphate <=> 2,3-Diketo-5-methylthiopentyl-1-phosphate. S-Methyl-5-thio-D-ribulose 1-phosphate <=> 2,3-Diketo-5-methylthiopentyl-1-phosphate + H2O (R07392, EC 4.2.1.109). Catalysed by methylthioribulose-1-phosphate dehydratase: Apip (100774834).
8. 2,3-Diketo-5-methylthiopentyl-1-phosphate <=> 2-Hydroxy-3-keto-5-methylthiopentenyl-1-phosphate. Reaction R07393. No gene is listed for this step.
9. 2-Hydroxy-3-keto-5-methylthiopentenyl-1-phosphate <=> 1,2-Dihydroxy-5-(methylthio)pent-1-en-3-one. Reaction R07394. No gene is listed for this step.
- Alternative to steps 8-9: 2,3-Diketo-5-methylthiopentyl-1-phosphate <=> 1,2-Dihydroxy-5-(methylthio)pent-1-en-3-one. 2,3-Diketo-5-methylthiopentyl-1-phosphate + H2O <=> 1,2-Dihydroxy-5-(methylthio)pent-1-en-3-one + Orthophosphate (R07395, EC 3.1.3.77). Catalysed by enolase-phosphatase E1: Enoph1 (100767312).
10. 1,2-Dihydroxy-5-(methylthio)pent-1-en-3-one <=> 4-Methylthio-2-oxobutanoic acid. 1,2-Dihydroxy-5-(methylthio)pent-1-en-3-one + Oxygen <=> 4-Methylthio-2-oxobutanoic acid + Formate (R07364, EC 1.13.11.54). Catalysed by 1,2-dihydroxy-3-keto-5-methylthiopentene dioxygenase: 100754671, Adi1 (100765075).
11. 4-Methylthio-2-oxobutanoic acid <=> L-Methionine. 4-Methylthio-2-oxobutanoic acid + L-Glutamate <=> L-Methionine + 2-Oxoglutarate (R07396, EC 2.6.1.5). Catalysed by tyrosine aminotransferase: Tat (100754678).

Leucine degradation, leucine => acetoacetate + acetyl-CoA (module M00036, complete in this genome)
1. L-Leucine <=> 4-Methyl-2-oxopentanoate. L-Leucine + 2-Oxoglutarate <=> 4-Methyl-2-oxopentanoate + L-Glutamate (R01090, EC 2.6.1.42). Catalysed by branched-chain amino acid aminotransferase: Bcat2 (100752344), Bcat1 (100763658).
2. 4-Methyl-2-oxopentanoate + Enzyme N6-(lipoyl)lysine => [Dihydrolipoyllysine-residue (2-methylpropanoyl)transferase] S-(3-methylbutanoyl)dihydrolipoyllysine. 4-Methyl-2-oxopentanoate + Thiamin diphosphate <=> 3-Methyl-1-hydroxybutyl-ThPP + CO2 (R07601, EC 1.2.4.4). Catalysed by 2-oxoisovalerate dehydrogenase E1 component subunit alpha: Bckdha (100774234); 2-oxoisovalerate dehydrogenase E1 component subunit beta: Bckdhb (100774277). Then: 3-Methyl-1-hydroxybutyl-ThPP + Enzyme N6-(lipoyl)lysine <=> [Dihydrolipoyllysine-residue (2-methylpropanoyl)transferase] S-(3-methylbutanoyl)dihydrolipoyllysine + Thiamin diphosphate (R07602, EC 1.2.4.4). Catalysed by 2-oxoisovalerate dehydrogenase E1 component subunit alpha: Bckdha; 2-oxoisovalerate dehydrogenase E1 component subunit beta: Bckdhb.
3. [Dihydrolipoyllysine-residue (2-methylpropanoyl)transferase] S-(3-methylbutanoyl)dihydrolipoyllysine <=> 3-Methylbutanoyl-CoA + Enzyme N6-(dihydrolipoyl)lysine. 3-Methylbutanoyl-CoA + Enzyme N6-(dihydrolipoyl)lysine <=> CoA + [Dihydrolipoyllysine-residue (2-methylpropanoyl)transferase] S-(3-methylbutanoyl)dihydrolipoyllysine (R04097, EC 2.3.1.168). Catalysed by 2-oxoisovalerate dehydrogenase E2 component (dihydrolipoyl transacylase): 100759869.
4. Enzyme N6-(dihydrolipoyl)lysine <=> Enzyme N6-(lipoyl)lysine. Reaction R07618 (Dld, 113833384), as in step 6 of module M00009.
5. From the product of step 3: 3-Methylbutanoyl-CoA <=> 3-Methylcrotonyl-CoA. 3-Methylbutanoyl-CoA + FAD <=> 3-Methylcrotonyl-CoA + FADH2 (R04095, EC 1.3.8.4, 1.3.8.7). Catalysed by acyl-CoA dehydrogenase: Acadm; isovaleryl-CoA dehydrogenase: Ivd (100759847).
6. 3-Methylcrotonyl-CoA <=> 3-Methylglutaconyl-CoA. ATP + 3-Methylcrotonyl-CoA + HCO3- <=> ADP + Orthophosphate + 3-Methylglutaconyl-CoA (R04138, EC 6.4.1.4). Catalysed by 3-methylcrotonyl-CoA carboxylase alpha subunit: Mccc1 (100771229); 3-methylcrotonyl-CoA carboxylase beta subunit: Mccc2 (100756739).
7. 3-Methylglutaconyl-CoA <=> (S)-3-Hydroxy-3-methylglutaryl-CoA. (S)-3-Hydroxy-3-methylglutaryl-CoA <=> 3-Methylglutaconyl-CoA + H2O (R02085, EC 4.2.1.18). Catalysed by methylglutaconyl-CoA hydratase: Auh (100774025).
